One subsystem of AGORA2 Helicobacter pylori Hp H 24, a genome-scale metabolic model of Helicobacter pylori Hp H 24, version 2.01: 18 reactions and 10 genes.
Reactions are grouped by the subsystem they have in other AGORA2 strains.

1. alcophosphamide:NAD+ oxidoreductase
   Aldophosphamide + H+ + NADH <=> Alcophosphamide + NAD+  (cytoplasm)
   Genes: DV44_RS02960 or DV44_RS05765

2. 2-carboxybenzaldehyde dehydrogenase
   H2O + NAD+ + o-Formylbenzoic acid <=> 2 H+ + NADH + Phthalate  (cytoplasm)
   Genes: DV44_RS09230 or WP_000860875.1

3. cis-3-Chloro-2-propene-1-ol:NAD+ oxidoreductase
   cis-3-Chloro-2-propene-1-ol + NAD+ <=> cis-3-Chloroallyl aldehyde + H+ + NADH  (cytoplasm)
   Genes: DV44_RS05765 or DV44_RS02960

4. 5-deoxy-5-fluorocytidine aminohydrolase
   5-Deoxy-5-fluorocytidine + H2O + H+ <=> 5-Deoxy-5-fluorouridine + Ammonium  (cytoplasm)
   Genes: DV44_RS06470

5. formaldehyde:NAD+ oxidoreductase (mycothiol-formylating)
   formaldehyde + Mycothiol + NAD+ <=> H+ + NADH + S-Formylmycothiol  (cytoplasm)
   Genes: DV44_RS09230 or WP_000860875.1

6. ATP:guanidinoethyyl-methyl-phosphate phosphotransferase
   ATP + Guanidinoethyl methyl phosphate <=> ADP + H+ + N-Phosphoguanidinoethyl methyl phosphate  (cytoplasm)
   Genes: DV44_RS05455

7. Trichloroethanol:NAD+ Oxidoreductase, EC 1.1.1.1
   Chloral Hydrate + H+ + NADH => Trichloroethanol + H2O + NAD+  (cytoplasm)
   Genes: DV44_RS05765 or DV44_RS02960
   KEGG R07105

8. 4-Hydroxymethylsalicylaldehyde: NAD+ Oxidoreductase
   2-Hydroxy-4-hydroxymethyl-benzaldehyde + H2O + NAD+ <=> 4-Hydroxymethylsalicylate + 2 H+ + NADH  (cytoplasm)
   Genes: DV44_RS09230 or WP_000860875.1

9. 1-Hydroxy-2-naphthaldehyde: NAD+ Oxidoreductase
   1-Hydroxy-2-naphthaldehyde + H2O + NAD+ <=> 1-Hydroxy-2-naphthoate + 2 H+ + NADH  (cytoplasm)
   Genes: WP_000860875.1 or DV44_RS09230

10. 4-hydroxy-5-phenyltetrahydro-1,3-oxazin-2-one:NAD+ oxidoreductase
   4-Hydroxy-5-phenyltetrahydro-1,3-oxazin-2-one + NAD+ <=> 5-Phenyl-1,3-oxazinane-2,4-dione + H+ + NADH  (cytoplasm)
   Genes: DV44_RS05765 or DV44_RS02960

11. ATP:5-methyldeoxycytidine-5-phosphate phosphotransferase
   ATP + Deoxy-5-methylcytidylate <=> 5-Methyldeoxycytidine diphosphate + ADP  (cytoplasm)
   Genes: WP_001148063.1

12. 3-Methylsalicylaldehyde: NAD+ Oxidoreductase
   H2O + 2-Hydroxy-3-methylbenzaldehyde + NAD+ <=> 3-Methylsalicylate + 2 H+ + NADH  (cytoplasm)
   Genes: DV44_RS09230 or WP_000860875.1

13. 1-Naphthaldehyde: NAD+ Oxidoreductase
   1-Naphthaldehyde + H2O + NAD+ <=> alpha-Naphthoic acid + 2 H+ + NADH  (cytoplasm)
   Genes: WP_000860875.1 or DV44_RS09230

14. 2-Naphthaldehyde: NAD+ Oxidoreductase
   2-Naphthaldehyde + H2O + NAD+ <=> beta-Naphthoic acid + 2 H+ + NADH  (cytoplasm)
   Genes: DV44_RS09230 or WP_000860875.1

15. 2-phenyl-1,3-propanediol monocarbamate:NAD+ oxidoreductase
   2-Phenyl-1,3-propanediol monocarbamate + NAD+ <=> 3-Carbamoyl-2-phenylpropionaldehyde + H+ + NADH  (cytoplasm)
   Genes: DV44_RS05765 or DV44_RS02960

16. trans-3-Chloro-2-propene-1-ol:NAD+ oxidoreductase
   NAD+ + trans-3-Chloro-2-propene-1-ol <=> H+ + NADH + trans-3-Chloroallyl aldehyde  (cytoplasm)
   Genes: DV44_RS05765 or DV44_RS02960

17. 6-thioinosine 5-monophosphate:NAD+ oxidoreductase
   6-Thioinosine 5-monophosphate + H2O + NAD+ <=> 6-Thioxanthine 5-monophosphate + H+ + NADH  (cytoplasm)
   Genes: WP_001221685.1

18. ATP:viomycin O-phosphotransferase
   ATP + Viomycin <=> ADP + H+ + O-Phosphoviomycin  (cytoplasm)
   Genes: WP_001279253.1 or DV44_RS07080

Subsystem: Xenobiotics metabolism